Path2Models BMID000000140378: Glycosphingolipid biosynthesis - ganglio series
Organism: Rhizobium leguminosarum bv. trifolii (strain WSM2304)
2 reactions and 2 genes.
The model assigns no subsystems; reactions are grouped by the KEGG pathway of their KEGG reaction, so a group may be only a fragment of its pathway. Arrows are two-way because the pipeline did not curate directions.

reaction | equation | compartment | EC | gene rule | PMID
(N-Acetylneuraminyl)-galactosylglucosylceramide N-acetylgalactosaminyltransferase | H(+) + UDP + beta-D-GalNAc-(1->4)-[alpha-Neu5Ac-(2->3)]-beta-D-Gal-(1->4)-beta-D-Glc-(1<->1')-Cer <-> UDP-N-acetyl-alpha-D-galactosamine + alpha-N-acetylneuraminyl-(2->3)-alpha-D-galactosyl-(1->4)-beta-D-glucosyl-(1<->1)-ceramide | intracellular | 2.4.1.165, 2.4.1.92 | Rleg2_3454 or Rleg2_5673 | -
N-Acetyl-D-galactosaminyl-(N-acetylneuraminyl)-D-galactosyl-D- glucosylceramide N-acetylhexosaminohydrolase | H2O + beta-D-GalNAc-(1->4)-[alpha-Neu5Ac-(2->3)]-beta-D-Gal-(1->4)-beta-D-Glc-(1<->1')-Cer <-> N-acetyl-D-galactosamine + alpha-N-acetylneuraminyl-(2->3)-alpha-D-galactosyl-(1->4)-beta-D-glucosyl-(1<->1)-ceramide | intracellular | 3.2.1.52 | Rleg2_3454 or Rleg2_5673 | -

Genes: Rleg2_3454, Rleg2_5673